One subsystem of AGORA2 Cutibacterium acnes J139, a genome-scale metabolic model of Cutibacterium acnes J139, version 2.01: 12 reactions and 20 genes.

1. 4-amino-5-hydroxymethyl-2-methylpyrimidine synthetase
   5-amino-1-(5-phospho-D-ribosyl)imidazole + Water → 4-Amino-5-hydroxymethyl-2-methylpyrimidine + glycolaldehyde + 0.5 O2 + hydrogenphosphate  (cytosol)

2. hydroxymethylpyrimidine kinase (ATP), EC 2.7.1.49
   4-Amino-5-hydroxymethyl-2-methylpyrimidine + ATP → 4-Amino-2-methyl-5-phosphomethylpyrimidine + ADP + proton  (cytosol)
   Genes: HMPREF9206_RS09505

3. phosphomethylpyrimidine kinase, EC 2.7.4.7
   4-Amino-2-methyl-5-phosphomethylpyrimidine + ATP → 2-Methyl-4-amino-5-hydroxymethylpyrimidine diphosphate + ADP  (cytosol)
   Genes: 679194.3.180_18.peg

4. thiamine-phosphate diphosphorylase, EC 2.5.1.3
   2-Methyl-4-amino-5-hydroxymethylpyrimidine diphosphate + 4-Methyl-5-(2-phosphoethyl)-thiazole + proton → Diphosphate + Thiamin monophosphate  (cytosol)
   Genes: HMPREF9206_RS09500 or HMPREF9206_RS05050

5. Thiamin Phosphatase, EC 3.1.3.1, 3.1.3.100, 3.1.3.2
   Water + Thiamin monophosphate → hydrogenphosphate + Thiamin  (cytosol)
   Genes: WP_023269140.1

6. thiaminase, EC 3.5.99.2
   Water + Thiamin → 4-Amino-5-hydroxymethyl-2-methylpyrimidine + 4-Methyl-5-(2-hydroxyethyl)-thiazole + proton  (cytosol)
   Genes: WP_002513215.1 or HMPREF9206_RS07805

7. hydroxyethylthiazole kinase, EC 2.7.1.50
   4-Methyl-5-(2-hydroxyethyl)-thiazole + ATP → 4-Methyl-5-(2-phosphoethyl)-thiazole + ADP + proton  (cytosol)
   Genes: WP_023269150.1 or HMPREF9206_RS05045

8. thiamine-phosphate kinase, EC 2.7.4.16
   ATP + Thiamin monophosphate → ADP + Thiamine diphosphate  (cytosol)
   Genes: HMPREF9206_RS07235 or WP_002513334.1

9. Thiamine-phosphate diphosphorylase
   2-Methyl-4-amino-5-hydroxymethylpyrimidine diphosphate + 4-Methyl-5-[2-(phosphonooxy)ethyl]-1,3-thiazole-2-carboxylate + 2 proton ⇌ Carbon dioxide + Diphosphate + Thiamin monophosphate  (cytosol)
   Genes: 679194.3.1090_5.peg or 679194.3.181_5.peg

10. Glycine oxidase, EC 1.4.3.19
   Glycine + O2 → Hydrogen peroxide + Iminoglycine  (cytosol)
   Genes: 679194.3.575.peg

11. Glycine oxidase, EC 1.4.3.19, 1.4.3.3
   Glycine + Water + O2 → glyoxylate + Hydrogen peroxide + Ammonium  (cytosol)
   Genes: WP_002513259.1 or HMPREF9206_RS07580

12. thiazole phosphate synthesis
   ATP + L-cysteine + 1-deoxy-D-xylulose 5-phosphate + L-tyrosine → 4-Hydroxy-benzyl alcohol + 4-Methyl-5-(2-phosphoethyl)-thiazole + L-alanine + AMP + Carbon dioxide + Water + proton + Diphosphate  (cytosol)
   Genes: unknown gene and HMPREF9206_RS07590 and unknown genes and (WP_002514360.1 or HMPREF9206_RS06095) and HMPREF9206_RS07595

Genes: 679194.3.575.peg, WP_002513259.1, HMPREF9206_RS07580, WP_023269150.1, HMPREF9206_RS05045, HMPREF9206_RS09505, 679194.3.180_18.peg, WP_023269140.1, HMPREF9206_RS07590, WP_002514360.1, HMPREF9206_RS06095, HMPREF9206_RS07595, WP_002513215.1, HMPREF9206_RS07805, HMPREF9206_RS07235, WP_002513334.1, HMPREF9206_RS09500, HMPREF9206_RS05050, 679194.3.1090_5.peg, 679194.3.181_5.peg

Subsystem: Thiamine metabolism